Sulfur metabolism in Vibrio fluvialis PG41
Subsystem of AGORA 1.03 Vibrio fluvialis PG41, a genome-scale metabolic model of Vibrio fluvialis PG41. It holds 5 reactions and 7 genes.

reaction | equation | compartment | EC | gene rule | PMID
SADT2: Sulfate adenyltransferase | ATP + GTP + H2O + sulfate => 5-adenylyl sulfate(2-) + GDP + phosphate + Diphosphate | cytosol | 2.7.7.4 | (g.210314.CDS.1728) and (g.210314.CDS.1508) | -
THSFST: Thiosulfate Sulfurtransferase | hydrogen cyanide + thiosulfate(2-) <=> H+ + Sulfite + thiocyanate | cytosol | - | g.210314.CDS.4886 | -
TSULST: Thiosulfate thiol sulfurtransferase | 2 Reduced glutathione + thiosulfate(2-) <=> Oxidized glutathione + Hydrogen sulfide + Sulfite | cytosol | - | g.210314.CDS.4077 or g.210314.CDS.1414 | -
PAAMOR: AMP,sulfite:thioredoxin-disulfide oxidoreductase(adenosine-5-phosphosulfate-forming) | H2O + Phosphoadenosine phosphosulfate + Reduced thioredoxin => AMP + 2 H+ + phosphate + Sulfite + Oxidized thioredoxin | cytosol | - | g.210314.CDS.4025 | -
TRDRr: Thioredoxin reductase (EC 1.8.1.9) | H+ + NADPH + Oxidized thioredoxin <=> NADP+ + Reduced thioredoxin | cytosol | - | g.210314.CDS.483 | -